One subsystem of Vibrio cholerae O1 biovar eltor str. N16961 SEED model (ModelSEED/ProjectNotebooks), a genome-scale metabolic model of Vibrio cholerae O1 biovar El Tor str. N16961: 4 reactions and 5 genes.

1. 6-Carboxyhexanoyl-CoA:L-alanine C-carboxyhexanoyltransferase, EC 2.3.1.47
   L-Alanine + H+ + Pimeloyl-CoA => CoA + CO2 + 8-Amino-7-oxononanoate  (cytosol)
   Genes: peg.1099 or peg.3255

2. S-Adenosyl-L-methionine:8-amino-7-oxononanoate aminotransferase, EC 2.6.1.62
   S-Adenosyl-L-methionine + 8-Amino-7-oxononanoate <=> 7-8-Diaminononanoate + S-Adenosyl-4-methylthio-2-oxobutanoate  (cytosol)
   Genes: peg.1097

3. 7,8-Diaminononanoate:carbon-dioxide cyclo-ligase, EC 6.3.3.3
   ATP + CO2 + 7-8-Diaminononanoate => ADP + Phosphate + 3 H+ + Dethiobiotin  (cytosol)
   Genes: peg.4107

4. Biotin:CoA ligase (AMP-forming), EC 6.2.1.11
   PPi + Biotinyl-5-AMP => ATP + H+ + BIOT  (cytosol)
   Genes: peg.314

Subsystem: Biotin biosynthesis